AGORA2 Enterococcus faecium EnGen0376: Inositol phosphate metabolism
Organism: Enterococcus faecium EnGen0376
5 reactions and 5 genes.

reaction | equation | compartment | EC | gene rule | PMID
ATP:1D-Myo-Inositol-1, 3, 4, 6-Tetrakisphosphate 5-Phosphotransferase | ATP + myo-inositol 1,3,4,6-tetrakisphosphate(8-) → ADP + H+ + myo-inositol 1,3,4,5,6-pentakisphosphate(10-) | cytosol | 2.7.1.140 | I576_RS09145 or WP_002290553.1 or I576_RS18130 | -
Myo-Inositol 1-Phosphatase | H2O + 1D-myo-inositol 1-phosphate(2-) → myo-inositol + phosphate | cytosol | 3.1.3.25 | I576_RS13405 | -
Myo-Inositol 3-Phosphatase | H2O + 1D-myo-inositol 3-phosphate(2-) → myo-inositol + phosphate | cytosol | 3.1.3.25 | I576_RS13405 | -
Myo-Inositol 4-Phosphatase | H2O + 1D-myo-inositol 4-phosphate(2-) → myo-inositol + phosphate | cytosol | 3.1.3.25 | I576_RS13405 | -
ATP:1-phosphatidyl-1D-myo-inositol-4-phosphate 5-phosphotransferase | ATP + 1-phosphatidyl-1D-myo-inositol 4-phosphate(3-) ⇌ ADP + H+ + phosphatidylinositol 4,5-bisphosphate | cytosol | - | E6A31_RS07445 [WP_002289138.1] | -

Genes: I576_RS09145, WP_002290553.1, I576_RS18130, I576_RS13405, E6A31_RS07445